# De Novo Triacylglycerol Biosynthesis TG(18:3(9Z,12Z,15Z)/14:0/18:4(6Z,9Z,12Z,15Z)) (SMP0025626, PW026501)

Organism: Homo sapiens
Category: Metabolite Pathway / Metabolic

## Summary
A triglyceride (TG, triacylglycerol, TAG, or triacylglyceride) is an ester derived from glycerol and three fatty acids. Triglycerides are the main constituents of body fat in humans and other animals, as well as vegetable fat. They are also present in the blood to enable the bidirectional transference of adipose fat and blood glucose from the liver, and are a major component of human skin oils. (Wikipedia) De novo biosynthesis of triglycerides is also known as the phosphatidic acid pathway, and it is mainly associated with the liver and adipose tissue. All membrane-localized enzymes are coloured dark green in the image. First, dihydroxyacetone phosphate (or glycerone phosphate) from glycolysis is used by the cytosolic enzyme glycerol-3-phosphate dehydrogenase [NAD(+)] to synthesize sn-glycerol 3-phosphate. Second, the mitochondrial outer membrane enzyme glycerol-3-phosphate acyltransferase esterifies an acyl-group to the sn-1 position of sn-glycerol 3-phosphate to form 1-acyl-sn-glycerol 3-phosphate (lysophosphatidic acid or LPA). The next three steps are localized to the endoplasmic reticulum membrane. The enzyme 1-acyl-sn-glycerol-3-phosphate acyltransferase converts LPA into phosphatidic acid (1,2-diacyl-sn-glycerol 3-phosphate) by esterifying an acyl-group to the sn-2 position of the glycerol backbone. Next, magnesium-dependent phosphatidate phosphatase catalyzes the conversion of phosphatidic acid into diacylglycerol. Last, the enzyme diacylglycerol O-acyltransferase synthesizes triacylglycerol from diacylglycerol and a fatty acyl-CoA.

## Proteins
Glycerol-3-phosphate acyltransferase 1, mitochondrial (GPAM, Q9HCL2); Glycerol-3-phosphate dehydrogenase [NAD(+)], cytoplasmic (GPD1, P21695); 1-acyl-sn-glycerol-3-phosphate acyltransferase alpha (AGPAT1, Q99943); Diacylglycerol O-acyltransferase 1 (DGAT1, O75907); Phosphatidate phosphatase LPIN1 (LPIN1, Q14693)

## Metabolites
Coenzyme A; DG(18:3(9Z,12Z,15Z)/14:0/0:0); Dihydroxyacetone phosphate; Glycerol 3-phosphate; Hydrogen Ion; LPA(18:3(9Z,12Z,15Z)/0:0); NAD; NADH; PA(18:3(9Z,12Z,15Z)/14:0); Phosphate; Stearidonoyl-CoA; TG(18:3(9Z,12Z,15Z)/14:0/18:4(6Z,9Z,12Z,15Z)); Tetradecanoyl-CoA; Water; alpha-Linolenoyl-CoA

## Steps
1. NADH + Dihydroxyacetone phosphate + Hydrogen Ion => NAD + Glycerol 3-phosphate; enzyme: Glycerol-3-phosphate dehydrogenase [NAD(+)], cytoplasmic (GPD1)
2. alpha-Linolenoyl-CoA + Glycerol 3-phosphate => Coenzyme A + LPA(18:3(9Z,12Z,15Z)/0:0); enzyme: Glycerol-3-phosphate acyltransferase 1, mitochondrial (GPAM)
3. LPA(18:3(9Z,12Z,15Z)/0:0) + Tetradecanoyl-CoA => Coenzyme A + PA(18:3(9Z,12Z,15Z)/14:0); enzyme: 1-acyl-sn-glycerol-3-phosphate acyltransferase alpha (AGPAT1)
4. Water + PA(18:3(9Z,12Z,15Z)/14:0) => Phosphate + DG(18:3(9Z,12Z,15Z)/14:0/0:0); enzyme: Phosphatidate phosphatase LPIN1 (LPIN1)
5. Stearidonoyl-CoA + DG(18:3(9Z,12Z,15Z)/14:0/0:0) => Coenzyme A + TG(18:3(9Z,12Z,15Z)/14:0/18:4(6Z,9Z,12Z,15Z)); enzyme: Diacylglycerol O-acyltransferase 1 (DGAT1)

## Linked pathways
Glycolysis via Dihydroxyacetone phosphate

## References
PMID 18238778, PMID 21873652, PMID 16214399, PMID 8944226, PMID 24549054, PMID 7772607, PMID 14702039, PMID 17974005